Anaplerotic Reactions in Escherichia coli (genome 562.58213)
Subsystem of BiGGr 562_58213, a genome-scale metabolic model of Escherichia coli (genome 562.58213). It holds 7 reactions and 10 genes.
The model file names no subsystems; reactions are grouped by the subsystem or pathway that their identifiers have in BiGG, VMH, KEGG or MetaCyc, so a group may be only a fragment of its pathway.

1. Isocitrate lyase (ICL), EC 4.1.3.1
   isocitrate(3-) => glyoxylate + succinate(2-)  (cytosol)
   Genes: KAMOBLFA_04155

2. malate synthase (MALS), EC 2.3.3.9
   acetyl-CoA(4-) + glyoxylate + water => coenzyme A(4-) + hydron + (S)-malate(2-)  (cytosol)
   Genes: KAMOBLFA_04156 or KAMOBLFA_00748

3. malic enzyme (NAD) (ME1), EC 1.1.1.38, 1.1.1.39
   (S)-malate(2-) + NAD(1-) => carbon dioxide + NADH(2-) + pyruvate  (cytosol)
   Genes: KAMOBLFA_02254

4. malic enzyme (NADP) (ME2), EC 1.1.1.40
   (S)-malate(2-) + NADP(3-) => carbon dioxide + NADPH(4-) + pyruvate  (cytosol)
   Genes: KAMOBLFA_01289

5. inorganic triphosphatase (PPA2), EC 3.6.1.25
   water + triphosphate(4-) => hydron + hydrogenphosphate + diphosphate(3-)  (cytosol)
   Genes: KAMOBLFA_01260 or KAMOBLFA_01017 or KAMOBLFA_00658

6. phosphoenolpyruvate carboxykinase (PPCK), EC 4.1.1.49
   ATP(4-) + oxaloacetate(2-) => ADP(3-) + carbon dioxide + phosphonatoenolpyruvate  (cytosol)
   Genes: KAMOBLFA_00316

7. phosphoenolpyruvate carboxylase (PPC), EC 4.1.1.31
   carbon dioxide + water + phosphonatoenolpyruvate => hydron + oxaloacetate(2-) + hydrogenphosphate  (cytosol)
   Genes: KAMOBLFA_04218